SRR9205720.asm1 (Gibbons-Lab/2021_microbiome_course_data), a genome-scale metabolic model of an organism or community that the file does not name: subsystems with one or two reactions
The model file names no subsystems; reactions are grouped by the subsystem or pathway that their identifiers have in BiGG, VMH, KEGG or MetaCyc, so a group may be only a fragment of its pathway.

1 2 Propanediol Catabolism
1. R Propane 1 2 diol dehydratase (12PPDRDH)
   (R)-Propane-1,2-diol → H2O + Propanal  (cytosol)

Alternate Carbon
1. 1,3-propanediol dehydrogenase (13PPDH2_1)
   H+ + L-Lactaldehyde + Nicotinamide adenine dinucleotide phosphate - reduced ⇌ 1,3-Propanediol + Nicotinamide adenine dinucleotide phosphate  (cytosol)
   Genes: k141_69_90

Pantothenate and CoA biosynthesis
1. 2-dehydropantoate formaldehyde-lyase (3-methyl-2-oxobutanoate-forming) (2DHPFALDL), EC 2.1.2.11, 4.1.2.12
   2-Dehydropantoate ⇌ 3-Methyl-2-oxobutanoate + Formaldehyde  (cytosol)
   Genes: k141_69_297
2. Pantoate---beta-alanine ligase (PBAL), EC 6.3.2.1
   Beta-Alanine + ATP + (R)-Pantoate → AMP + H+ + (R)-Pantothenate + Diphosphate  (cytosol)
   Genes: k141_20_17

Ubiquinone and other terpenoid-quinone biosynthesis
1. 2 succinyl 6 hydroxy 2 4 cyclohexadiene 1 carboxylate synthase (2S6HCCi), EC 2.2.1.9, 2.5.1.64, 4.1.1.71, 4.1.3.-, 4.2.99.20
   2-Oxoglutarate + H+ + Isochorismate ⇌ 2-Succinyl-6-hydroxy-2,4-cyclohexadiene-1-carboxylate + CO2 + Pyruvate  (cytosol)
   Genes: k141_13_38
2. R05611 (OPP)
   All-trans-Heptaprenyl diphosphate + Isopentenyl diphosphate → All-trans-Octaprenyl diphosphate + Diphosphate  (cytosol)
   Genes: k141_78_10

Benzoate degradation
1. 3-oxoadipyl-CoA thiolase (3OXCOAT), EC 2.3.1.16, 2.3.1.174
   Coenzyme A + 3-Oxoadipyl-CoA → Acetyl-CoA + Succinyl-CoA  (cytosol)
2. 4 carboxymuconolactone decarboxylase (CMLDC), EC 4.1.1.44
   4-Carboxymuconolactone + H+ → 5-Oxo-4,5-dihydrofuran-2-acetate + CO2  (cytosol)
   Genes: k141_41_30

Pentose and glucuronate interconversions
1. Alpha-N-arabinofuranosidase (ABFA)
   Alpha-L-Arabinan (3 subunits) + 2 H2O → 3 L-Arabinose  (extracellular space)
   Genes: k141_24_13
2. Arabinose reductase (ARABR), EC 1.1.1.2, 1.1.1.21
   L-Arabinose + H+ + Nicotinamide adenine dinucleotide phosphate - reduced → L Arabinitol + Nicotinamide adenine dinucleotide phosphate  (cytosol)
   Genes: k141_88_57

Alternate Carbon, Butanediol Metabolism
1. Acetoin dehydrogenase (ACTD2)
   R Acetoin + Coenzyme A + Nicotinamide adenine dinucleotide → Acetaldehyde + Acetyl-CoA + H+ + Nicotinamide adenine dinucleotide - reduced  (cytosol)
   Genes: k141_18_32 and k141_78_97

aminophosphonate metabolism
1. 2 aminoethylphosphonate pyruvate transaminase (AEPPYRTA), EC 2.6.1.37
   2-Aminoethylphosphonate + Pyruvate → Phosphonoacetaldehyde + L-Alanine + H+  (cytosol)
   Genes: k141_34_24
2. Phosphonoacetaldehyde hydrolase (PALDH), EC 3.11.1.1
   Phosphonoacetaldehyde + H2O → Acetaldehyde + Phosphate  (cytosol)
   Genes: k141_34_23 or k141_34_24 or k141_93_279

Phosphonate and phosphinate metabolism
1. 2 aminoethylphosphonate pyruvate transaminase (AEPTA)
   2-Aminoethylphosphonate + Pyruvate ⇌ L-Alanine + Phosphonoacetaldehyde + H+  (cytosol)
   Genes: k141_34_24
2. Phosphonoacetaldehyde hydrolase (PALDP)
   H2O + Phosphonoacetaldehyde → Acetaldehyde + Phosphate  (cytosol)
   Genes: k141_34_23

Coenzymes and prosthetic groups
1. 4 amino 5 hydroxymethyl 2 methylpyrimidine synthetase (AHMMPS_1)
   5-amino-1-(5-phospho-D-ribosyl)imidazole + H2O → 4-Amino-5-hydroxymethyl-2-methylpyrimidine + Glycolaldehyde + 0.5 O2 + Phosphate  (cytosol)
   Genes: k141_69_261
2. Biotin synthase (BTS_1), EC 2.8.1.6
   Dethiobiotin + 2 Sulfur → Biotin + Hydrogen sulfide  (cytosol)
   Genes: k141_41_97

Amino acid metabolism: Cysteine and Methionine metabolism
1. O-aceytlhomoserine thiol lyase (AHSERL2_1)
   O Acetyl L homoserine + Hydrogen sulfide → Acetate + L-Homocysteine + H+  (cytosol)
   Genes: k141_93_15

Purine metabolism (De novo)
1. Phosphoribosylaminoimidazole carboxylase  ATP dependent (AIRC1)
   5-amino-1-(5-phospho-D-ribosyl)imidazole + ATP + CO2 + H2O → 5-amino-1-(5-phospho-D-ribosyl)imidazole-4-carboxylate + ADP + 2 H+ + Phosphate  (cytosol)
   Genes: k141_107_79
2. Phosphoribosylamine---glycine ligase (PPRGL), EC 6.3.4.13
   ATP + Glycine + 5-Phospho-beta-D-ribosylamine ⇌ ADP + N1-(5-Phospho-D-ribosyl)glycinamide + H+ + Phosphate  (cytosol)
   Genes: k141_78_19

IMP Biosynthesis
1. Phosphoribosylaminoimidazole carboxylase (AIRCr), EC 4.1.1.21
   5-amino-1-(5-phospho-D-ribosyl)imidazole + CO2 ⇌ 5-amino-1-(5-phospho-D-ribosyl)imidazole-4-carboxylate + H+  (cytosol)
   Genes: k141_107_79 or (k141_107_79 and k141_69_319)

Glycerolipid metabolism
1. Alcohol dehydrogenase  glycerol  NADP (ALCD19y), EC 1.1.1.2, 1.1.1.21, 1.1.1.372, 1.1.1.72
   D-Glyceraldehyde + H+ + Nicotinamide adenine dinucleotide phosphate - reduced ⇌ Glycerol + Nicotinamide adenine dinucleotide phosphate  (cytosol)
   Genes: k141_106_161 or k141_62_420 or k141_88_57

Phenylalanine, tyrosine and tryptophan biosynthesis
1. Anthranilate synthase 2 (ANS2), EC 4.1.3.27
   Chorismate + Ammonium → Anthranilate + H2O + H+ + Pyruvate  (cytosol)
   Genes: k141_69_86 or k141_69_87 or (k141_69_86 and k141_69_87)
2. Quinate dehydrogenase  NADP (QUIDHy)
   Nicotinamide adenine dinucleotide phosphate + Quinate ⇌ 3-Dehydroquinate + H+ + Nicotinamide adenine dinucleotide phosphate - reduced  (cytosol)
   Genes: k141_20_71

beta-Alanine metabolism
1. Nalpha-(beta-alanyl)-L-histidine hydrolase IR (NBAHH_ir)
   L-Carnosine + H2O → Beta-Alanine + L-Histidine  (cytosol)
   Genes: k141_113_119
2. B alanine pyruvate aminotransferase (APATr), EC 2.6.1.18
   Beta-Alanine + Pyruvate ⇌ L-Alanine + Malonate semialdehyde  (cytosol)
   Genes: k141_41_97

Urea cycle/amino group metabolism
1. Arginase (ARGN), EC 3.5.3.1
   L-Arginine + H2O → Ornithine + Urea  (cytosol)
   Genes: k141_98_51

Alanine, aspartate and glutamate metabolism
1. Aspartate 4-decarboxylase (ASP4DC), EC 4.1.1.12
   L-Aspartate + H+ → L-Alanine + CO2  (cytosol)
   Genes: k141_69_343

Cell Envelope Biosynthesis, Cellulose Metabolism
1. Beta glucosidase  periplasmic (BGLApp)
   Cellobiose + H2O → 2 D-Glucose  (periplasm)
   Genes: k141_62_206

Alternate Carbon and Nitrogen source, Nucleotide Metabolism
1. Beta ureidopropionase (BUP)
   3-Ureidoisobutyrate + H2O + 2 H+ → L-3-Amino-isobutanoate + CO2 + Ammonium  (cytosol)

ROS Detoxification
1. Catalase (CAT), EC 1.11.1.21, 1.11.1.6
   2 Hydrogen peroxide → 2 H2O + O2  (cytosol)
   Genes: k141_34_56
2. Superoxide dismutase (SPODM), EC 1.15.1.1
   2 H+ + 2 Superoxide anion → Hydrogen peroxide + O2  (cytosol)
   Genes: k141_69_266

Other function
1. Choline dehydrogenase  FAD dependent (CHOLD2), EC 1.1.99.1
   Choline + Flavin adenine dinucleotide oxidized → Betaine aldehyde + Flavin adenine dinucleotide reduced  (cytosol)
   Genes: k141_62_420

Alternate Carbon and Nitrogen source, D Amino acids Metabolism
1. D Amino acid dehydrogenase  D met (DAAD4)
   Flavin adenine dinucleotide oxidized + H2O + D-Methionine → 2-keto-4-methylthiobutyrate + Flavin adenine dinucleotide reduced + Ammonium  (cytosol)

Pyrimidine Biosynthesis
1. Dihydoorotic acid dehydrogenase (DHORD_NAD), EC 1.3.1.14
   Nicotinamide adenine dinucleotide - reduced + Orotate + H+ → (S)-Dihydroorotate + Nicotinamide adenine dinucleotide  (cytosol)
   Genes: k141_106_5

Alternate Carbon, Ascorbate and Aldarate Metabolism
1. 2 5 diketo D gluconate reductase (DKGLCNR3)
   2,5-diketo-D-gluconate + H+ + Nicotinamide adenine dinucleotide phosphate - reduced → 2-Dehydro-D-gluconate + Nicotinamide adenine dinucleotide phosphate  (cytosol)
   Genes: k141_88_57
2. Ketoglutarate semialdehyde dehydrogenase (DOPDH)
   2 5 Dioxopentanoate + H2O + Nicotinamide adenine dinucleotide phosphate ⇌ 2-Oxoglutarate + 2 H+ + Nicotinamide adenine dinucleotide phosphate - reduced  (cytosol)

Methionine Salvage
1. Enolase-phosphatase E1 (ENOPH), EC 3.1.3.77
   2,3-diketo-5-methylthio-1-phosphopentane + H2O → 1,2-Dihydroxy-5-(methylthio)pent-1-en-3-one + Phosphate  (cytosol)

Energy Metabolism
1. Menaquinone:FAD oxidoreductase (FADMQOR)
   Flavin adenine dinucleotide reduced + Menaquinone 8 → Flavin adenine dinucleotide oxidized + Menaquinol 8  (cytosol)
   Genes: k141_101_25 or (k141_101_25 and k141_101_26)

Methane metabolism
1. Formate dehydrogenase (FDH), EC 1.2.1.2
   Formate + Nicotinamide adenine dinucleotide → CO2 + Nicotinamide adenine dinucleotide - reduced  (cytosol)
   Genes: k141_103_280 or k141_88_35

Phosphate and sulfur
1. FmnRD dependent monooxygenase  methanesulfonate (FDMO_1)
   Flavin mononucleotide reduced C17H21N4O9P + Methanesulfonate + O2 → Formaldehyde + FMN C17H19N4O9P + H2O + H+ + Sulfite  (cytosol)

Photosynthesis
1. Ferredoxin---NADP+ reductase (FNOR), EC 1.18.1.2
   2 Reduced ferredoxin + H+ + Nicotinamide adenine dinucleotide phosphate ⇌ 2 Oxidized ferredoxin + Nicotinamide adenine dinucleotide phosphate - reduced  (cytosol)
   Genes: k141_69_71
2. Mehler reaction (MEHLER), EC 1.6.3.2
   H+ + Nicotinamide adenine dinucleotide phosphate - reduced + 0.5 O2 → H2O + Nicotinamide adenine dinucleotide phosphate  (cytosol)
   Genes: k141_28_16

Cholesterol metabolism
1. Farnesyltranstransferase (FRTT), EC 2.5.1.29
   Farnesyl diphosphate + Isopentenyl diphosphate → Geranylgeranyl diphosphate + Diphosphate  (cytosol)
   Genes: k141_34_124 or k141_62_372 or k141_78_10

Lysine degradation
1. GCDH
   Glutaryl-CoA mitochondria ⇌ Crotonoyl-CoA + CO2 + H+  (cytosol)

Vitamin B12 and protoheme metabolism
1. GDOCBIK
   Adenosyl cobinamide + GTP ⇌ Adenosyl cobinamide phosphate + GDP + H+  (cytosol)
   Genes: k141_34_171

Glucan Metabolism
1. Glucan hydrolysis by beta-1,4- and beta-1,3 glucosidase (GLS)
   Beta-1,3/1,4-glucan (Barley, n=4, Glc beta1->3,4 Glc) + 3 H2O → 4 D-Glucose  (cytosol)
   Genes: k141_13_55 or k141_62_222
2. Glucan hydrolysis by beta-1,4- and beta-1,3 glucosidase (GLS2)
   Beta-1,3/1,4-glucan (Barley, n=6, Glc beta1->3,4 Glc) + 5 H2O → 6 D-Glucose  (cytosol)
   Genes: k141_13_55 or k141_62_222

Putative Transporters
1. 4-aminobutyrate/glutamate antiport (GLUABUTt7)
   4-Aminobutanoate [cytosol] + L-Glutamate [extracellular space] ⇌ 4-Aminobutanoate [extracellular space] + L-Glutamate [cytosol]

Photorespiration/Glyoxylate Degredation
1. Gylcine dehydrogenase (deamidating) (GLYDHDA)
   Glyoxylate + H+ + Nicotinamide adenine dinucleotide - reduced + Ammonium → Glycine + H2O + Nicotinamide adenine dinucleotide  (cytosol)
   Genes: k141_4_20

Calvin cycle/Pentose phosphate pathway
1. Glyoxalase I; Ni-dependent (GLYOX_1), EC 4.4.1.5
   (R)-S-Lactoylglutathione ⇌ Reduced glutathione + Methylglyoxal  (cytosol)
   Genes: k141_113_157

Glutathione metabolism
1. Glutathione peroxidase (GTHPe), EC 1.11.1.9
   2 Reduced glutathione + Hydrogen peroxide → Oxidized glutathione + 2 H2O  (extracellular space)
   Genes: k141_28_155
2. Glutathione peridoxase (GTHPi), EC 1.11.1.9
   2 Reduced glutathione + Hydrogen peroxide → Oxidized glutathione + 2 H2O  (cytosol)
   Genes: k141_28_155 or k141_4_289

Hydrogen production
1. Bidirectional [NiFe] Hydrogenase (H2ASE_syn), EC 1.12.1.3, 1.12.1.5
   H+ + Nicotinamide adenine dinucleotide phosphate - reduced ⇌ Hydrogen + Nicotinamide adenine dinucleotide phosphate  (cytosol)
   Genes: k141_88_33 and k141_88_35

Nitrite metabolism
1. Hydroxylamine reductase (HAMR), EC 1.7.1.10, 1.7.99.1
   2 H+ + Hydroxylamine + Nicotinamide adenine dinucleotide - reduced ⇌ H2O + Nicotinamide adenine dinucleotide + Ammonium  (cytosol)
   Genes: k141_69_286
2. NTRARz
   Nitrate + Reduced thioredoxin → H2O + Nitrite + Oxidized thioredoxin  (cytosol)
   Genes: k141_4_289

Teichoic acid biosynthesis
1. Trans-hexaprenyltranstransferase (HEXTT), EC 2.5.1.-
   All trans Hexaprenyl diphosphate + Isopentenyl diphosphate → All-trans-Heptaprenyl diphosphate + Diphosphate  (cytosol)
   Genes: k141_78_10

Tyrosine metabolism
1. 2-hydroxyhepta-2,4-diene-1,7-dioate isomerase (HHDDI)
   2-Hydroxyhepta-2-4-dienedioate ⇌ 2-Oxohept-3-ene-1,7-dioate  (cytosol)
   Genes: k141_28_261
2. 2-oxo-hept-3-ene-1,7-dioate hydratase (OHEDH), EC 4.2.1.-
   2-Oxohept-3-ene-1,7-dioate + H2O → 2,4-Dihydroxyhept-2-enedioate  (cytosol)

Sulfite metabolism
1. 3-Mercaptopyruvate:Cyanide Sulfurtransferase (HMR_6515)
   Mercaptopyruvate + Sulfite → Pyruvate + Thiosulfate  (cytosol)

Citrate cycle (TCA cycle)
1. Isocitrate dehydrogenase (NAD) (ICDHx), EC 1.1.1.286, 1.1.1.41
   Isocitrate + Nicotinamide adenine dinucleotide ⇌ 2-Oxoglutarate + CO2 + Nicotinamide adenine dinucleotide - reduced  (cytosol)
   Genes: k141_34_136

Fatty acid elongation
1. B-ketoacyl synthetase (palmitate, n-C16:0) (KAS8), EC 2.3.1.41, 2.3.1.85
   Acetyl-CoA + 20 H+ + 7 Malonyl CoA + 14 Nicotinamide adenine dinucleotide phosphate - reduced → 7 CO2 + 8 Coenzyme A + 6 H2O + Hexadecanoate (n-C16:0) + 14 Nicotinamide adenine dinucleotide phosphate  (cytosol)
   Genes: (k141_28_309 and k141_62_10) or (k141_106_148 and k141_62_10 and k141_62_434) or (k141_106_148 and k141_28_309 and k141_57_69 and k141_62_10 and k141_62_434)

Channel-type facilitator
1. Potassium transport out via proton antiport (Kt3r)
   H+ [extracellular space] + Potassium [cytosol] → H+ [cytosol] + Potassium [extracellular space]
   Genes: k141_28_90
2. Cation Diffusion Facilitator (Cdf) Tcdb:2.A.4.2.3 (r2465_1)
   Zinc [extracellular space] → Zinc [cytosol]
   Genes: k141_13_20 or k141_31_62 or k141_62_78

L-alpha-aminoadipic acid (L-AAA) biosynthesis
1. R00457 (LAT)
   2-Oxoglutarate + L-Lysine ⇌ L 2 Aminoadipate 6 semialdehyde + L-Glutamate  (cytosol)

Laminarine Metabolism
1. Laminaribiase (LMN2)
   H2O + Laminaribiose → 2 D-Glucose  (cytosol)
   Genes: k141_13_55 or k141_62_222

Membrane Metabolism
1. MCBTS3
   ATP + (R)-3-Hydroxybutanoate + 2 L-Lysine + 2 Nicotinamide adenine dinucleotide phosphate + 3.5 O2 + Octanoyl-CoA (n-C8:0CoA) + Salicylate + L-Serine → ADP + Carboxymycobactin T (R=8 carbon, final carbon is carboxyl group) + CO2 + Coenzyme A + 5 H2O + 2 H+ + 2 Nicotinamide adenine dinucleotide phosphate - reduced + Phosphate  (cytosol)
   Genes: k141_106_148

Cofactor and Prosthetic Group Biosynthesis, Terpenoid backbone biosynthesis
1. 2-C-methyl-D-erythritol 4-phosphate cytidylyltransferase (MEPCT_1)
   2-C-methyl-D-erythritol 4-phosphate + CTP + H+ → 4-(cytidine 5'-diphospho)-2-C-methyl-D-erythritol + Diphosphate  (cytosol)
   Genes: k141_28_224

Cell Wall/Membrane/Envelope Metabolism
1. Myo-inositol 1-phosphatase (MI1PP_1)
   H2O + 1D-myo-Inositol 1-phosphate → Myo-Inositol + Phosphate  (cytosol)
   Genes: k141_4_333
2. UDP-N-acetylglucosamine 1-carboxyvinyltransferase (UAGCVT_1)
   Phosphoenolpyruvate + UDP-N-acetyl-D-glucosamine → Phosphate + UDP-N-acetyl-3-O-(1-carboxyvinyl)-D-glucosamine  (cytosol)
   Genes: k141_34_16

Cofactor biosynthesis: Folate biosynthesis
1. 5, 10 methylenetetrahydrofolate reductase NADPH (MTHFR3_1), EC 1.5.1.20
   2 H+ + 5,10-Methylenetetrahydrofolate + Nicotinamide adenine dinucleotide phosphate - reduced → 5-Methyltetrahydrofolate + Nicotinamide adenine dinucleotide phosphate  (cytosol)
   Genes: k141_44_30 or k141_99_61

Respiratory chain
1. NDH 1 (NDH_1)
   3 H+ [cytosol] + Menaquinone 6 [cytosol] + Nicotinamide adenine dinucleotide phosphate - reduced [cytosol] → 2 H+ [extracellular space] + Menaquinol 6 [cytosol] + Nicotinamide adenine dinucleotide phosphate [cytosol]
   Genes: k141_28_84 and k141_28_86 and k141_28_90 and k141_28_91 and k141_28_92 and k141_88_34

Other
1. Ammomnium proton dissociation (NH3c)
   H+ + Ammonia ⇌ Ammonium  (cytosol)
   Genes: none (spontaneous)

Biomass and maintenance functions
1. Nucleoside-triphosphatase (ATP) (NTP1), EC 3.6.1.15, 3.6.1.3, 3.6.1.5, 3.6.1.8, 3.6.3.1, 3.6.3.10, 3.6.3.11, 3.6.3.12, 3.6.3.14, 3.6.3.15, 3.6.3.16, 3.6.3.17, 3.6.3.18, 3.6.3.19, 3.6.3.2, 3.6.3.20, 3.6.3.21, 3.6.3.22, 3.6.3.23, 3.6.3.24, 3.6.3.25, 3.6.3.26, 3.6.3.27, 3.6.3.28, 3.6.3.29, 3.6.3.3, 3.6.3.30, 3.6.3.31, 3.6.3.32, 3.6.3.33, 3.6.3.34, 3.6.3.35, 3.6.3.36, 3.6.3.37, 3.6.3.38, 3.6.3.39, 3.6.3.4, 3.6.3.40, 3.6.3.41, 3.6.3.42, 3.6.3.43, 3.6.3.44, 3.6.3.46, 3.6.3.47, 3.6.3.48, 3.6.3.49, 3.6.3.5, 3.6.3.50, 3.6.3.51, 3.6.3.52, 3.6.3.53, 3.6.3.54, 3.6.3.6, 3.6.3.7, 3.6.3.8, 3.6.3.9, 3.6.4.1, 3.6.4.10, 3.6.4.11, 3.6.4.12, 3.6.4.13, 3.6.4.2, 3.6.4.3, 3.6.4.4, 3.6.4.5, 3.6.4.6, 3.6.4.7, 3.6.4.8, 3.6.4.9
   ATP + H2O → ADP + H+ + Phosphate  (cytosol)
   Genes: k141_53_71 or k141_93_87
2. ATP maintenance requirement (ATPM), EC 3.6.1.15, 3.6.1.3, 3.6.1.5
   ATP + H2O → ADP + H+ + Phosphate  (cytosol)

Aromatic Acid Breakdown
1. OPET decarboxylase (OPETDC)
   5-Carboxy-2-oxohept-3-enedioate + H+ → 2-Hydroxyhepta-2-4-dienedioate + CO2  (cytosol)
   Genes: k141_28_261

Gluconeogenesis
1. Pyruvate dehydrogenase (lipoamide) (PDHa), EC 1.2.4.1
   H+ + Lipoamide + Pyruvate → S-Acetyldihydrolipoamide + CO2  (cytosol)
   Genes: k141_18_31
2. Pyruvate dehydrogenase (dihydrolipoamide) reversible (PDHbr), EC 2.3.1.12, 2.3.1.168
   S-Acetyldihydrolipoamide + Coenzyme A ⇌ Acetyl-CoA + Dihydrolipoamide  (cytosol)
   Genes: k141_18_31

Vitamin B6 metabolism
1. Pyridoxamine-pyruvic transaminase (PDYXPT_c)
   Pyridoxamine + Pyruvate ⇌ L-Alanine + Pyridoxal  (cytosol)
2. Pyridoxine oxidase (PYDXNO), EC 1.1.3.12, 1.4.3.5
   O2 + Pyridoxine → Hydrogen peroxide + Pyridoxal  (cytosol)
   Genes: k141_113_160

Phenylalanine metabolism
1. Phenethylamine oxidase (PEAMNO), EC 1.4.3.21, 1.4.3.22, 1.4.3.4, 1.4.3.6
   H2O + O2 + Phenethylamine → Hydrogen peroxide + Ammonium + Phenylacetaldehyde  (cytosol)

Inorganic polyphosphates metabolism
1. Polyphosphate utilization  GDP dependent (PPK50_B)
   47 GDP + Polyphosphate 50 → 47 GTP + Inorganic triphosphate  (cytosol)
   Genes: k141_69_97
2. Polyphosphate kinase  PolyP synthesis (PPK50r)
   47 ATP + Inorganic triphosphate ⇌ 47 ADP + Polyphosphate 50  (cytosol)
   Genes: k141_69_97

CoA Biosynthesis
1. 4'-Phosphopantothenate:L-cysteine ligase (PPNCL3), EC 6.3.2.5
   D-4'-Phosphopantothenate + ATP + L-Cysteine → N-((R)-4-Phosphopantothenoyl)-L-cysteine + AMP + H+ + Diphosphate  (cytosol)
   Genes: k141_41_6

Translation
1. Pseudouridylate synthase (PSUDS)
   Alpha-D-Ribose 5-phosphate + Uracil → H2O + Pseudouridine 5 phosphate  (cytosol)
   Genes: k141_62_356 or k141_69_253

Pyridoxine Metabolism
1. Pyridoxal oxidase (PYDXO), EC 1.4.3.5
   2 Hydrogen peroxide + Pyridoxamine → 2 H2O + Ammonium + 0.5 O2 + Pyridoxal  (cytosol)
   Genes: k141_113_160

Raffinose Metabolism
1. Raffinose hydrolyzing enzyme (RAFH), EC 3.2.1.26
   H2O + Raffinose → D-Fructose + Melibiose  (cytosol)
   Genes: k141_42_15

Glycogen and sucrose metabolism
1. Sucrose phosphate synthase (SPS), EC 2.4.1.14
   D-Fructose 6-phosphate + UDPglucose → H+ + Sucrose 6-phosphate + UDP  (cytosol)
   Genes: k141_103_298

FUM transport
1. Succinate:fumarate antiporter (SUCFUMt)
   Fumarate [extracellular space] + Succinate [cytosol] ⇌ Fumarate [cytosol] + Succinate [extracellular space]
   Genes: k141_4_411

Thiamin Biosynthesis
1. THZSN
   L-Cysteine + 1-deoxy-D-xylulose + L-Tyrosine → 4-Hydroxy-benzyl alcohol + 4-Methyl-5-(2-hydroxyethyl)-thiazole + CO2 + H2O + 2 H+ + Ammonium + Pyruvate  (cytosol)
   Genes: k141_69_259

Tryptophan metabolism
1. Tryptophan transaminase (TRPTA), EC 2.6.1.27
   2-Oxoglutarate + L-Tryptophan ⇌ L-Glutamate + Indolepyruvate  (cytosol)
   Genes: k141_28_212 or k141_59_6 or k141_62_366 or k141_93_23

Aminosugar metabolism
1. UDP-N-acetyl-D-glucosamine 2-epimerase (Hydrolysis) (UAG2EMA), EC 3.2.1.183, 5.1.3.14, 5.1.3.7
   H2O + UDP-N-acetyl-D-glucosamine ⇌ N-Acetyl-D-mannosamine + H+ + UDP  (cytosol)
   Genes: k141_103_130 or k141_103_330 or k141_69_195
2. UDP-N-acetylglucosamine 4-epimerase (UAG4Ei), EC 5.1.3.2, 5.1.3.7
   UDP-N-acetyl-D-glucosamine ⇌ UDP-N-acetyl-D-galactosamine  (cytosol)
   Genes: k141_103_130 or k141_69_213 or k141_69_230

Amino sugar and nucleotide sugar metabolism
1. UAGHD
   H+ + Nicotinamide adenine dinucleotide - reduced + UDP-N-acetyl-3-O-(1-carboxyvinyl)-D-glucosamine → Nicotinamide adenine dinucleotide + UDP-N-acetylmuramate  (cytosol)
   Genes: k141_69_197